AGORA2 Mycobacterium abscessus M115: Glycolysis/gluconeogenesis
Organism: Mycobacterium abscessus M115
22 reactions and 35 genes.
Reactions are grouped by the subsystem they have in other AGORA2 strains.

1. alcohol dehydrogenase (ethanol), EC 1.1.1.1, 1.1.1.71
   Ethanol + NAD+ <=> Acetaldehyde + H+ + NADH  (cytoplasm)
   Genes: UUM_RS0113045 or UUM_RS0100475 or UUM_RS0101260 or UUM_RS0111400 or UUM_RS0107305
   Rhea 25293; KEGG R00754; MetaNetX MNXR95725

2. Aldehyde Dehydrogenase (Acetaldehyde, NAD), EC 1.2.1.3, 1.2.1.5
   Acetaldehyde + H2O + NAD+ => Acetate + 2 H+ + NADH  (cytoplasm)
   Genes: UUM_RS0120795 or UUM_RS0109775 or UUM_RS0102600 or UUM_RS0100245 or UUM_RS0106665 or UUM_RS0107250 or UUM_RS0110340 or UUM_RS0100540 or UUM_RS0100840
   Rhea 25297; KEGG R00710; MetaNetX MNXR95749

3. Acetyl Coenzyme A Synthetase, EC 6.2.1.1
   Acetate + ATP + CoA => Acetyl-CoA + AMP + Diphosphate  (cytoplasm)
   Genes: UUM_RS0122545
   Rhea 23179; KEGG R00235; MetaNetX MNXR95413

4. Enolase, EC 4.2.1.11
   D-Glycerate 2-phosphate <=> H2O + Phosphoenolpyruvate  (cytoplasm)
   Genes: 1162287.3.4192_3.peg or 1162287.3.4598_3.peg
   Rhea 10167; KEGG R00658; MetaNetX MNXR97932

5. Pyruvate Kinase, EC 2.7.1.40
   ADP + H+ + Phosphoenolpyruvate => ATP + Pyruvate  (cytoplasm)
   Genes: 1162287.3.2194_36.peg
   Rhea 18160; KEGG R00200; MetaNetX MNXR103371

6. glucose-1-phosphate adenylyltransferase, EC 2.7.7.27
   ATP + D-Glucose 1-phosphate + H+ => ADP alpha-D-glucoside(2-) + Diphosphate  (cytoplasm)
   Genes: unknown gene and UUM_RS0117045
   MetaNetX MNXR33815

7. pyruvate dehydrogenase (dihydrolipoamide dehydrogenase), EC 1.8.1.4
   dihydrolipoamide + NAD+ => H+ + lipoamide + NADH  (cytoplasm)
   Genes: UUM_RS0105130 or UUM_RS0102640
   MetaNetX MNXR55548

8. Phosphoenolpyruvate Carboxykinase (GTP), EC 4.1.1.32
   GTP + Oxaloacetate => CO2 + GDP + Phosphoenolpyruvate  (cytoplasm)
   Genes: 1162287.3.156_21.peg
   MetaNetX MNXR69652

9. Phosphofructokinase, EC 2.7.1.11
   ATP + D-Tagatose 6-phosphate => ADP + H+ + D-Tagatose 1,6-biphosphate  (cytoplasm)
   Genes: UUM_RS0113375
   MetaNetX MNXR4173

10. Phosphoglycerate Mutase, EC 5.4.2.1, 5.4.2.11, 5.4.2.12
   D-Glycerate 2-phosphate <=> 3-Phospho-D-glycerate  (cytoplasm)
   Genes: 1162287.3.3677_33.peg or 1162287.3.613_33.peg
   Rhea 15904; KEGG R01518; MetaNetX MNXR102547

11. Phosphoglycerate Kinase, EC 2.7.2.3
   3-Phospho-D-glycerate + ATP <=> 3-Phospho-D-glyceroyl phosphate + ADP  (cytoplasm)
   Genes: 1162287.3.2071_30.peg
   Rhea 14804; KEGG R01512; MetaNetX MNXR102538

12. Acylphosphatase, EC 3.6.1.7
   3-Phospho-D-glyceroyl phosphate + H2O => 3-Phospho-D-glycerate + H+ + phosphate  (cytoplasm)
   Genes: UUM_RS1000000126355
   KEGG R01515; MetaNetX MNXR95410

13. Glyceraldehyde-3-Phosphate Dehydrogenase, EC 1.2.1.12, 1.2.1.59
   Glyceraldehyde 3-phosphate + NAD+ + phosphate <=> 3-Phospho-D-glyceroyl phosphate + H+ + NADH  (cytoplasm)
   Genes: 1162287.3.2070_11.peg
   Rhea 10303; KEGG R01061; MetaNetX MNXR100040

14. Phosphoglucomutase, EC 5.4.2.2, 5.4.2.5, 5.4.2.8
   D-Glucose 1-phosphate <=> D-Glucose 6-phosphate  (cytoplasm)
   Genes: UUM_RS0112785
   KEGG R08639; MetaNetX MNXR102548

15. alpha-D-Glucose 6-phosphate ketol-isomerase, EC 5.3.1.9
   D-Glucose 6-phosphate <=> beta-D-glucose 6-phosphate  (cytoplasm)
   Genes: UUM_RS0107830
   MetaNetX MNXR69084

16. beta-D-Glucose 6-phosphate ketol-isomerase, EC 5.3.1.9
   beta-D-glucose 6-phosphate <=> D-Fructose 6-phosphate  (cytoplasm)
   Genes: UUM_RS0107830
   MetaNetX MNXR82946

17. Phosphofructokinase, EC 2.7.1.11
   ATP + D-Fructose 6-phosphate => ADP + D-Fructose 1,6-bisphosphate + H+  (cytoplasm)
   Genes: 1162287.3.2668_22.peg
   MetaNetX MNXR102507

18. Fructose-Bisphosphate Aldolase, EC 4.1.2.13
   D-Fructose 1,6-bisphosphate <=> Dihydroxyacetone phosphate + Glyceraldehyde 3-phosphate  (cytoplasm)
   Genes: 1162287.3.394_5.peg
   Rhea 14732; KEGG R01068; MetaNetX MNXR99459

19. Triose-Phosphate Isomerase, EC 5.3.1.1
   Dihydroxyacetone phosphate <=> Glyceraldehyde 3-phosphate  (cytoplasm)
   Genes: 1162287.3.2072_45.peg
   KEGG R01015; MetaNetX MNXR104918

20. Fructose-Bisphosphatase, EC 3.1.3.11
   D-Fructose 1,6-bisphosphate + H2O => D-Fructose 6-phosphate + phosphate  (cytoplasm)
   Genes: 1162287.3.4106_10.peg
   MetaNetX MNXR99465

21. Glucose-6-Phosphate Isomerase, EC 5.3.1.9
   D-Glucose 6-phosphate <=> D-Fructose 6-phosphate  (cytoplasm)
   Genes: 1162287.3.1553_27.peg
   MetaNetX MNXR102535

22. D-Glyceraldehyde:NAD+ Oxidoreductase Ec:1.2.1.3
   D-Glyceraldehyde + H2O + NAD+ <=> D-glycerate + 2 H+ + NADH  (cytoplasm)
   Genes: UUM_RS0109775 or UUM_RS0102600 or UUM_RS0106665 or UUM_RS0100245 or UUM_RS0120795 or UUM_RS0100840 or UUM_RS0110340 or UUM_RS0107250 or UUM_RS0100540
   MetaNetX MNXR2740

Genes: UUM_RS0122545, UUM_RS1000000126355, UUM_RS0113045, UUM_RS0100475, UUM_RS0101260, UUM_RS0111400, UUM_RS0107305, UUM_RS0120795, UUM_RS0109775, UUM_RS0102600, UUM_RS0100245, UUM_RS0106665, UUM_RS0107250, UUM_RS0110340, UUM_RS0100540, UUM_RS0100840, 1162287.3.4192_3.peg, 1162287.3.4598_3.peg, 1162287.3.394_5.peg, 1162287.3.4106_10.peg, UUM_RS0107830, 1162287.3.2070_11.peg, UUM_RS0117045, UUM_RS0105130, UUM_RS0102640, 1162287.3.156_21.peg, 1162287.3.2668_22.peg, UUM_RS0113375, 1162287.3.1553_27.peg, 1162287.3.2071_30.peg, 1162287.3.3677_33.peg, 1162287.3.613_33.peg, UUM_RS0112785, 1162287.3.2194_36.peg, 1162287.3.2072_45.peg